A KEGG organism pathway
Organism: Arcobacter sp. L (Prokaryotes > Bacteria > Campylobacterota > Arcobacter)
Projected from a reference pathway through KEGG orthologs, so not all of it need apply to this organism.

Reaction sequence 1
(1) Catechol => 2-Hydroxymuconate semialdehyde. Catechol + Oxygen <=> 2-Hydroxymuconate semialdehyde (R00816, EC 1.13.11.2). Catalysed by catechol 2,3-dioxygenase: ABLL_2447.
(2) 2-Hydroxymuconate semialdehyde => 2-Hydroxymuconate. 2-Hydroxymuconate semialdehyde + NAD+ + H2O <=> 2-Hydroxymuconate + NADH + H+ (R02762, EC 1.2.1.85). Catalysed by aminomuconate-semialdehyde/2-hydroxymuconate-6-semialdehyde dehydrogenase: ABLL_2445.
(3) 2-Hydroxymuconate <=> gamma-Oxalocrotonate (R03966, EC 5.3.2.6). Catalysed by 4-oxalocrotonate tautomerase: ABLL_1098, ABLL_2440.
(4) gamma-Oxalocrotonate => 2-Hydroxy-2,4-pentadienoate. gamma-Oxalocrotonate <=> 2-Hydroxy-2,4-pentadienoate + CO2 (R02602, EC 4.1.1.77). Catalysed by 2-oxo-3-hexenedioate decarboxylase: ABLL_2441.
- Alternative to steps 2-4: 2-Hydroxymuconate semialdehyde => 2-Hydroxy-2,4-pentadienoate. 2-Hydroxy-2,4-pentadienoate + Formate <=> 2-Hydroxymuconate semialdehyde + H2O (R02604, EC 3.7.1.9). Catalysed by 2-hydroxymuconate-semialdehyde hydrolase: ABLL_2439.
(5) 2-Hydroxy-2,4-pentadienoate => 4-Hydroxy-2-oxopentanoate. 2-Hydroxy-2,4-pentadienoate + H2O <=> 4-Hydroxy-2-oxopentanoate (R02601, EC 4.2.1.80). Catalysed by 2-oxopent-4-enoate/cis-2-oxohex-4-enoate hydratase: ABLL_2444.
(6) 4-Hydroxy-2-oxopentanoate => Pyruvate + Acetaldehyde. Acetaldehyde + Pyruvate <=> 4-Hydroxy-2-oxopentanoate (R00750, EC 4.1.3.39). Catalysed by 4-hydroxy 2-oxovalerate aldolase: ABLL_1976; 4-hydroxy-2-oxovalerate/4-hydroxy-2-oxohexanoate aldolase: ABLL_2442.
(7) Acetaldehyde => Acetyl-CoA. Acetaldehyde + CoA + NAD+ <=> Acetyl-CoA + NADH + H+ (R00228, EC 1.2.1.10). Catalysed by acetaldehyde/propanal dehydrogenase: ABLL_2443.
(8) New starting compound: 4-Methylcatechol => 2-Hydroxy-5-methyl-cis,cis-muconic semialdehyde. 4-Methylcatechol + Oxygen <=> 2-Hydroxy-5-methyl-cis,cis-muconic semialdehyde (R05295, EC 1.13.11.2). Catalysed by catechol 2,3-dioxygenase: ABLL_2447.
(9) 2-Hydroxy-5-methyl-cis,cis-muconic semialdehyde => 2-Hydroxy-5-methyl-cis,cis-muconate. 2-Hydroxy-5-methyl-cis,cis-muconic semialdehyde + NAD+ + H2O <=> 2-Hydroxy-5-methyl-cis,cis-muconate + NADH + H+ (R05353, EC 1.2.1.85). Catalysed by aminomuconate-semialdehyde/2-hydroxymuconate-6-semialdehyde dehydrogenase: ABLL_2445.
(10) 2-Hydroxy-5-methyl-cis,cis-muconate <=> 2-Oxo-5-methyl-cis-muconate (R05389, EC 5.3.2.6). Catalysed by 4-oxalocrotonate tautomerase: ABLL_1098, ABLL_2440.
(11) 2-Oxo-5-methyl-cis-muconate => 2-Hydroxy-cis-hex-2,4-dienoate. 2-Oxo-5-methyl-cis-muconate <=> 2-Hydroxy-cis-hex-2,4-dienoate + CO2 (R05374, EC 4.1.1.77). Catalysed by 2-oxo-3-hexenedioate decarboxylase: ABLL_2441.
- Alternative to steps 9-11: 2-Hydroxy-5-methyl-cis,cis-muconic semialdehyde => 2-Hydroxy-cis-hex-2,4-dienoate. 2-Hydroxy-5-methyl-cis,cis-muconic semialdehyde + H2O <=> Formate + 2-Hydroxy-cis-hex-2,4-dienoate (R05865, EC 3.7.1.9). Catalysed by 2-hydroxymuconate-semialdehyde hydrolase: ABLL_2439.
(12) 2-Hydroxy-cis-hex-2,4-dienoate => 4-Hydroxy-2-oxohexanoic acid. 2-Hydroxy-cis-hex-2,4-dienoate + H2O <=> 4-Hydroxy-2-oxohexanoic acid (R05864, EC 4.2.1.132). Catalysed by 2-oxopent-4-enoate/cis-2-oxohex-4-enoate hydratase: ABLL_2444.
(13) 4-Hydroxy-2-oxohexanoic acid => Pyruvate + Propanal. Propanal + Pyruvate <=> 4-Hydroxy-2-oxohexanoic acid (R05298, EC 4.1.3.43). Catalysed by 4-hydroxy-2-oxovalerate/4-hydroxy-2-oxohexanoate aldolase: ABLL_2442.
(14) Propanal => Propanoyl-CoA. Propanal + NAD+ + CoA <=> Propanoyl-CoA + NADH + H+ (R09097, EC 1.2.1.87). Catalysed by acetaldehyde/propanal dehydrogenase: ABLL_2443.

Reaction sequence 2
(1) Benzene => Phenol. Benzene + Oxygen + NADH + H+ <=> Phenol + NAD+ + H2O (R10042, EC 1.14.13.244). Catalysed by phenol/toluene 2-monooxygenase (NADH) P3/A3: ABLL_2457; phenol/toluene 2-monooxygenase (NADH) P1/A1: ABLL_2459; phenol/toluene 2-monooxygenase (NADH) P2/A2: ABLL_2458; phenol/toluene 2-monooxygenase (NADH) P4/A4: ABLL_2456; phenol/toluene 2-monooxygenase (NADH) P5/A5: ABLL_2455; phenol/toluene 2-monooxygenase (NADH) P0/A0: ABLL_2460.
(2) Phenol => Catechol. Phenol + Oxygen + NADH + H+ <=> Catechol + NAD+ + H2O (R10043, EC 1.14.13.244). Catalysed by phenol/toluene 2-monooxygenase (NADH) P3/A3: ABLL_2457; phenol/toluene 2-monooxygenase (NADH) P1/A1: ABLL_2459; phenol/toluene 2-monooxygenase (NADH) P2/A2: ABLL_2458; phenol/toluene 2-monooxygenase (NADH) P4/A4: ABLL_2456; phenol/toluene 2-monooxygenase (NADH) P5/A5: ABLL_2455; phenol/toluene 2-monooxygenase (NADH) P0/A0: ABLL_2460.

Further reactions
- 2,3-Dihydroxytoluene => 2-Hydroxy-6-keto-2,4-heptadienoate. 2,3-Dihydroxytoluene + Oxygen <=> 2-Hydroxy-6-keto-2,4-heptadienoate (R04089, EC 1.13.11.2). Catalysed by catechol 2,3-dioxygenase: ABLL_2447.
- Toluene => o-Cresol. Toluene + Oxygen + NADH + H+ <=> o-Cresol + NAD+ + H2O (R03560, EC 1.14.13.243). Catalysed by phenol/toluene 2-monooxygenase (NADH) P3/A3: ABLL_2457; phenol/toluene 2-monooxygenase (NADH) P1/A1: ABLL_2459; phenol/toluene 2-monooxygenase (NADH) P2/A2: ABLL_2458; phenol/toluene 2-monooxygenase (NADH) P4/A4: ABLL_2456; phenol/toluene 2-monooxygenase (NADH) P5/A5: ABLL_2455; phenol/toluene 2-monooxygenase (NADH) P0/A0: ABLL_2460.
- o-Cresol => 2,3-Dihydroxytoluene. o-Cresol + Oxygen + NADH + H+ <=> 2,3-Dihydroxytoluene + NAD+ + H2O (R03608, EC 1.14.13.243). Catalysed by phenol/toluene 2-monooxygenase (NADH) P3/A3: ABLL_2457; phenol/toluene 2-monooxygenase (NADH) P1/A1: ABLL_2459; phenol/toluene 2-monooxygenase (NADH) P2/A2: ABLL_2458; phenol/toluene 2-monooxygenase (NADH) P4/A4: ABLL_2456; phenol/toluene 2-monooxygenase (NADH) P5/A5: ABLL_2455; phenol/toluene 2-monooxygenase (NADH) P0/A0: ABLL_2460.
- Phenol => 4-Hydroxybenzoate. 4-Hydroxybenzoate <=> Phenol + CO2 (R01238, EC 4.1.1.61). Catalysed by flavin prenyltransferase: ABLL_1221.
- 3-Vinylcatechol => 2-Hydroxy-6-oxoocta-2,4,7-trienoate. 3-Vinylcatechol + Oxygen <=> 2-Hydroxy-6-oxoocta-2,4,7-trienoate (R05404, EC 1.13.11.2). Catalysed by catechol 2,3-dioxygenase: ABLL_2447.
- 2-Hydroxy-6-oxoocta-2,4,7-trienoate => Acrylic acid + 2-Hydroxy-2,4-pentadienoate. 2-Hydroxy-6-oxoocta-2,4,7-trienoate + H2O <=> 2-Hydroxy-2,4-pentadienoate + Acrylic acid (R05362, EC 3.7.1.9). Catalysed by 2-hydroxymuconate-semialdehyde hydrolase: ABLL_2439.

The pathway described above: Degradation of aromatic compounds - Arcobacter sp. L
KEGG pathway arc01220
Class: Pathway map

Microorganisms are known to be capable of degrading diverse chemical substances including man-made chemicals in the environment that are mostly aromatic compounds. This diagram illustrates combination patterns of reaction modules for biodegradation of aromatic compounds, consisting of three main types of ring dihydroxylation modules, followed by meta- or ortho-cleavage modules, together with an optional preprocessing module for converting methyl group to carboxyl group on the aromatic ring.

Modules complete in this genome
- Benzene degradation, benzene => catechol (M00548)
- Catechol meta-cleavage, catechol => acetyl-CoA / 4-methylcatechol => propanoyl-CoA (M00569)
